Roseibium_suaedae (AuReMe/HoloInteract): seleno-amino acid biosynthesis (plants)
Organism: Roseibium suaedae
3 reactions and 4 genes.

1. cystathionine beta-lyase
   L-selenocystathionine + H2O → seleno-L-homocysteine + pyruvate + ammonium  (cytosol)
   Genes: BUA94_RS21565

2. serine O-acetyltransferase
   L-serine + acetyl-CoA → O-acetyl-L-serine + CoA  (cytosol)
   Genes: BUA94_RS08965

3. cysteine synthase A
   O-acetyl-L-serine + hydrogen selenide → L-selenocysteine + acetate + H+  (cytosol)
   Genes: (BUA94_RS16640) or (BUA94_RS07675)

Genes: BUA94_RS16640, BUA94_RS07675, BUA94_RS21565, BUA94_RS08965